One subsystem of iJN678_acetate_mutant (SBGlab/PROMICON), a genome-scale metabolic model of an organism or community that the file does not name: 5 reactions and 5 genes.
The model file names no subsystems; reactions are grouped by the subsystem or pathway that their identifiers have in BiGG, VMH, KEGG or MetaCyc, so a group may be only a fragment of its pathway.

- ATP + Acetate -> ADP + Acetyl phosphate in the cytosol. Acetate kinase (EC 2.7.2.1, 2.7.2.15), encoded by SGL_RS05025. Closed in the default model.
- Acetyl-CoA + Phosphate <-> CoA + Acetyl phosphate in the cytosol. Phosphotransacetylase (EC 2.3.1.8), encoded by SGL_RS07720.
- ATP + CoA + Acetate -> Diphosphate + Acetyl-CoA + AMP in the cytosol. Acetyl-CoA synthetase (EC 6.2.1.1), encoded by SGL_RS15030. Closed in the default model.
- NAD+ + Reduced glutathione + D-Lactaldehyde <-> H+ + NADH + (R)-S-Lactoylglutathione in the cytosol. D-Lactaldehyde NAD+ oxidoreductase (glutathione-formylating), encoded by SGL_RS04900.
- NAD+ + D-Lactate <-> H+ + NADH + Pyruvate in the cytosol. D-lactate dehydrogenase (EC 1.1.1.28), encoded by SGL_RS17385.

Subsystem: Pyruvate metabolism